One subsystem of Path2Models BMID000000142262, a genome-scale metabolic model of Dehalococcoides mccartyi DCMB5: 7 reactions and 6 genes.
The model assigns no subsystems; reactions are grouped by the KEGG pathway of their KEGG reaction, so a group may be only a fragment of its pathway. Arrows are two-way because the pipeline did not curate directions.

reaction | equation | compartment | EC | gene rule | PMID
R06859 | H(+) + Phylloquinone + S-adenosyl-L-homocysteine <-> S-adenosyl-L-methionine + demethylphylloquinone | intracellular | 2.1.1.163 | dcmb_1479 or dcmb_410 or dcmb_411 | -
R06858 | 1,4-dihydroxy-2-naphthoate + Phytyl diphosphate <-> diphosphate(3-) + CO(2) + demethylphylloquinone | intracellular | 2.5.1.- | dcmb_413 | -
all-trans-polyprenyl diphosphate:1,4-dihydroxy-2-naphthoate polyprenyltransferase | 1,4-dihydroxy-2-naphthoate + all-trans-Octaprenyl diphosphate <-> diphosphate(3-) + CO(2) + 2-Demethylmenaquinone | intracellular | 2.5.1.74 | dcmb_413 | -
S-adenosyl-L-methione:demethylmenaquinone methyltransferase | H(+) + S-adenosyl-L-homocysteine + Menaquinone <-> S-adenosyl-L-methionine + 2-Demethylmenaquinone | intracellular | 2.1.1.163 | dcmb_1479 or dcmb_410 or dcmb_411 | -
R08774 | S-adenosyl-L-homocysteine + 2-Polyprenyl-3-methyl-6-methoxy-1,4-benzoquinone <-> S-adenosyl-L-methionine + 2-Polyprenyl-6-methoxy-1,4-benzoquinone | intracellular | 2.1.1.201 | dcmb_1479 or dcmb_410 or dcmb_411 | -
methyltransferase | H(+) + S-adenosyl-L-homocysteine + 2-Octaprenyl-3-methyl-6-methoxy-1,4-benzoquinone <-> S-adenosyl-L-methionine + 6-methoxy-2-octaprenyl-1,4-benzoquinone | intracellular | 2.1.1.163, 2.1.1.201 | dcmb_1479 or dcmb_410 or dcmb_411 | -
L-tyrosine:2-oxoglutarate aminotransferase | 2-oxoglutarate + L-tyrosine zwitterion <-> 3-(4-hydroxyphenyl)pyruvate + L-glutamate | intracellular | 2.6.1.1, 2.6.1.5, 2.6.1.57, 2.6.1.9 | dcmb_658 or dcmb_810 | -

Subsystem: Ubiquinone and other terpenoid-quinone biosynthesis